Metabolic pathways - Candidatus Filomicrobium marinum W (part 5 of 7)
KEGG pathway fil01100
Organism: Candidatus Filomicrobium marinum W (Prokaryotes > Bacteria > Alphaproteobacteria > Filomicrobium)
The steps and any description are KEGG's general ones. This genome's genes are matched to them by orthology.

Thiamine salvage pathway, HMP/HET => TMP (module M00899, partly present):
(4) 4-Amino-5-hydroxymethyl-2-methylpyrimidine diphosphate + 4-Methyl-5-(2-phosphooxyethyl)thiazole <=> Thiamin monophosphate. 4-Amino-5-hydroxymethyl-2-methylpyrimidine diphosphate + 4-Methyl-5-(2-phosphooxyethyl)thiazole <=> Diphosphate + Thiamin monophosphate (R03223, EC 2.5.1.3). Catalysed by thiamine-phosphate pyrophosphorylase: BN1229_v1_0213, thiE.

UDP-MurNAc biosynthesis, anhMurNAc => UDP-MurNAc (module M00996, partly present):
(1) 1,6-Anhydro-N-acetyl-beta-muramate <=> N-Acetylmuramic acid 6-phosphate. ATP + 1,6-Anhydro-N-acetyl-beta-muramate + H2O <=> ADP + N-Acetylmuramic acid 6-phosphate (R12755, EC 2.7.1.170). Catalysed by anhydro-N-acetylmuramic acid kinase: anmK (BN1229_v1_0298).
(2) N-Acetylmuramic acid 6-phosphate <=> N-Acetylmuramate. Reaction R11785. No gene is listed for this step.
(3) N-Acetylmuramate <=> N-Acetylmuramic acid alpha-1-phosphate. N-Acetylmuramate + ATP <=> N-Acetylmuramic acid alpha-1-phosphate + ADP (R11024, EC 2.7.1.221). Catalysed by N-acetylmuramate 1-kinase: BN1229_v1_1747.
(4) N-Acetylmuramic acid alpha-1-phosphate <=> UDP-N-acetylmuramate. N-Acetylmuramic acid alpha-1-phosphate + UTP <=> UDP-N-acetylmuramate + Diphosphate (R11025, EC 2.7.7.99). Catalysed by N-acetyl-alpha-D-muramate 1-phosphate uridylyltransferase: BN1229_v1_1746.

C10-C20 isoprenoid biosynthesis, bacteria (module M00364, partly present):
(1) Dimethylallyl diphosphate + Isopentenyl diphosphate <=> Geranyl diphosphate. Dimethylallyl diphosphate + Isopentenyl diphosphate <=> Diphosphate + Geranyl diphosphate (R01658, EC 2.5.1.1). Catalysed by farnesyl diphosphate synthase: ispA (BN1229_v1_1529).
(2) Geranyl diphosphate + Isopentenyl diphosphate <=> trans,trans-Farnesyl diphosphate. Geranyl diphosphate + Isopentenyl diphosphate <=> Diphosphate + trans,trans-Farnesyl diphosphate (R02003, EC 2.5.1.10). Catalysed by farnesyl diphosphate synthase: ispA.
(3) trans,trans-Farnesyl diphosphate + Isopentenyl diphosphate <=> Geranylgeranyl diphosphate. Reaction R02061. No gene is listed for this step.

Methionine degradation (module M00035, partly present):
(1) L-Methionine <=> S-Adenosyl-L-methionine. Orthophosphate + Diphosphate + S-Adenosyl-L-methionine <=> ATP + L-Methionine + H2O (R00177, EC 2.5.1.6). Catalysed by S-adenosylmethionine synthetase: metK (BN1229_v1_2228).
(2) S-Adenosyl-L-methionine <=> S-Adenosyl-L-homocysteine. Reaction R04858. No gene is listed for this step.
(3) S-Adenosyl-L-homocysteine <=> L-Homocysteine. S-Adenosyl-L-homocysteine + H2O <=> Adenosine + L-Homocysteine (R00192, EC 3.13.2.1). Catalysed by adenosylhomocysteinase: ahcY (BN1229_v1_1749).
(4) L-Serine + L-Homocysteine <=> L-Cystathionine. Reaction R01290. No gene is listed for this step.

Polyamine biosynthesis, arginine => agmatine => putrescine => spermidine (module M00133, partly present):
(1) L-Arginine <=> Agmatine. Reaction R00566. No gene is listed for this step.
(2) Agmatine <=> Putrescine. Reaction R01157. No gene is listed for this step.
(3) New starting compound: S-Adenosyl-L-methionine <=> S-Adenosylmethioninamine. S-Adenosyl-L-methionine + H+ <=> S-Adenosylmethioninamine + CO2 (R00178, EC 4.1.1.50). Catalysed by S-adenosylmethionine decarboxylase: speH (BN1229_v1_1563).
(4) S-Adenosylmethioninamine + Putrescine <=> Spermidine. S-Adenosylmethioninamine + Putrescine <=> 5'-Methylthioadenosine + Spermidine (R01920, EC 2.5.1.16). Catalysed by spermidine synthase: speE (BN1229_v1_1564).

Phosphatidylethanolamine (PE) biosynthesis, PA => PS => PE (module M00093, partly present):
(1) Phosphatidate <=> CDP-diacylglycerol. CTP + Phosphatidate <=> Diphosphate + CDP-diacylglycerol (R01799, EC 2.7.7.41). Catalysed by phosphatidate cytidylyltransferase: BN1229_v1_2976.
(2) CDP-diacylglycerol <=> Phosphatidylserine. Reaction R01800. No gene is listed for this step.
(3) Phosphatidylserine <=> Phosphatidylethanolamine. Phosphatidylserine <=> Phosphatidylethanolamine + CO2 (R02055, EC 4.1.1.65). Catalysed by phosphatidylserine decarboxylase: psd (BN1229_v1_4027).

Dimethylsulfoniopropionate (DMSP) degradation, demethylation pathway, DMSP => methanethiol (module M00990, partly present):
(1) S,S-Dimethyl-beta-propiothetin <=> 3-(Methylthio)propanoate. Reaction R10333. No gene is listed for this step.
(2) 3-(Methylthio)propanoate <=> 3-(Methylthio)propanoyl-CoA. ATP + 3-(Methylthio)propanoate + CoA <=> AMP + Diphosphate + 3-(Methylthio)propanoyl-CoA (R10820, EC 6.2.1.44). Catalysed by 3-(methylthio)propionyl---CoA ligase: BN1229_v1_0133.
(3) 3-(Methylthio)propanoyl-CoA <=> 3-(Methylthio)acryloyl-CoA. 3-(Methylthio)propanoyl-CoA + Acceptor <=> 3-(Methylthio)acryloyl-CoA + Reduced acceptor (R11130, EC 1.3.99.41). Catalysed by 3-(methylsulfanyl)propanoyl-CoA dehydrogenase: BN1229_v1_0112.
(4) 3-(Methylthio)acryloyl-CoA <=> Methanethiol + Acetaldehyde. Reaction R10936. No gene is listed for this step.

Further reactions:
  Catechol <=> 2-Hydroxymuconate semialdehyde. Catechol + Oxygen <=> 2-Hydroxymuconate semialdehyde (R00816, EC 1.13.11.2). Catalysed by catechol 2,3-dioxygenase: BN1229_v1_4059.
  4-Methylcatechol <=> 2-Hydroxy-5-methyl-cis,cis-muconic semialdehyde. 4-Methylcatechol + Oxygen <=> 2-Hydroxy-5-methyl-cis,cis-muconic semialdehyde (R05295, EC 1.13.11.2). Catalysed by catechol 2,3-dioxygenase: BN1229_v1_4059.
  2-Oxoglutarate <=> L-Glutamate. L-Glutamate + NADP+ + H2O <=> 2-Oxoglutarate + Ammonia + NADPH + H+ (R00248, EC 1.4.1.13, 1.4.1.3, 1.4.1.4). Catalysed by glutamate dehydrogenase (NAD(P)+): BN1229_v1_0551; glutamate dehydrogenase (NADP+): gdhA (BN1229_v1_0412); glutamate synthase (NADPH) large chain: gltB (BN1229_v1_2316); glutamate synthase (NADPH) small chain: gltD (BN1229_v1_2315).
  5'-Methylthioadenosine <=> S-Methyl-5-thio-D-ribose 1-phosphate. 5'-Methylthioadenosine + Orthophosphate <=> Adenine + S-Methyl-5-thio-D-ribose 1-phosphate (R01402, EC 2.4.2.28). Catalysed by 5'-methylthioadenosine phosphorylase: mtnP (BN1229_v1_3505); purine-nucleoside/S-methyl-5'-thioadenosine phosphorylase / adenosine deaminase: BN1229_v1_3482.
  S-Methyl-5-thio-D-ribose 1-phosphate <=> S-Methyl-5-thio-D-ribulose 1-phosphate (R04420, EC 5.3.1.23). Catalysed by methylthioribose-1-phosphate isomerase: mtnA (BN1229_v1_3501).
  Geranylgeranyl diphosphate <=> Prephytoene diphosphate. 2 Geranylgeranyl diphosphate <=> Diphosphate + Prephytoene diphosphate (R02065, EC 2.5.1.32). Catalysed by 15-cis-phytoene synthase: BN1229_v1_3301.
  Prephytoene diphosphate <=> 15-cis-Phytoene. Prephytoene diphosphate <=> Diphosphate + 15-cis-Phytoene (R04218, EC 2.5.1.32). Catalysed by 15-cis-phytoene synthase: BN1229_v1_3301.
  (5S,6S)-6-Amino-5-hydroxycyclohexa-1,3-diene-1-carboxylate <=> (1R,6S)-6-Amino-5-oxocyclohex-2-ene-1-carboxylate (R09707, EC 5.3.3.17). Catalysed by trans-2,3-dihydro-3-hydroxyanthranilate isomerase: BN1229_v1_2615.
  5-Oxopentanoate <=> Glutarate. 5-Oxopentanoate + NAD+ + H2O <=> Glutarate + NADH + H+ (R02401, EC 1.2.1.20). Catalysed by succinate-semialdehyde dehydrogenase / glutarate-semialdehyde dehydrogenase: gabD (BN1229_v1_2607).
  Glutaryl-CoA <=> Crotonoyl-CoA. Glutaryl-CoA + Electron-transferring flavoprotein <=> Crotonoyl-CoA + Reduced electron-transferring flavoprotein + CO2 (R02488, EC 1.3.8.6). Catalysed by glutaryl-CoA dehydrogenase: BN1229_v1_0804, gcdH (BN1229_v1_3220).
  alpha-D-Glucose 6-phosphate <=> beta-D-Glucose 6-phosphate (R02739, EC 5.3.1.9). Catalysed by glucose-6-phosphate isomerase: BN1229_v1_0145.
  D-Ribulose 1-phosphate <=> Glycerone phosphate. D-Ribulose 1-phosphate <=> Glycerone phosphate + Glycolaldehyde (R12696, EC 4.1.2.17). Catalysed by L-fuculose-phosphate aldolase: BN1229_v1_3500.
  Demethylmenaquinol <=> Menaquinol. Demethylmenaquinol + S-Adenosyl-L-methionine <=> Menaquinol + S-Adenosyl-L-homocysteine (R09736, EC 2.1.1.163). Catalysed by demethylmenaquinone methyltransferase / 2-methoxy-6-polyprenyl-1,4-benzoquinol methylase: ubiE.
  trans-Cinnamate <=> cis-3-(3-Carboxyethenyl)-3,5-cyclohexadiene-1,2-diol. trans-Cinnamate + Oxygen + NADH + H+ <=> cis-3-(3-Carboxyethenyl)-3,5-cyclohexadiene-1,2-diol + NAD+ (R06783, EC 1.14.12.19). Catalysed by 3-phenylpropionate/trans-cinnamate dioxygenase ferredoxin reductase component: fdr (BN1229_v1_2293).
  5-Carboxy-2-pentenoyl-CoA <=> (3S)-3-Hydroxyadipyl-CoA. 5-Carboxy-2-pentenoyl-CoA + H2O <=> (3S)-3-Hydroxyadipyl-CoA (R06942, EC 4.2.1.17). Catalysed by enoyl-CoA hydratase: paaF, fadB; 3-hydroxyacyl-CoA dehydrogenase / enoyl-CoA hydratase / 3-hydroxybutyryl-CoA epimerase: BN1229_v1_2884.
  (3S)-3-Hydroxyadipyl-CoA <=> 3-Oxoadipyl-CoA. (3S)-3-Hydroxyadipyl-CoA + NAD+ <=> 3-Oxoadipyl-CoA + NADH + H+ (R06941, EC 1.1.1.157, 1.1.1.35). Catalysed by 3-hydroxybutyryl-CoA dehydrogenase: BN1229_v1_0806, hbdA (BN1229_v1_1150); 3-hydroxyacyl-CoA dehydrogenase / enoyl-CoA hydratase / 3-hydroxybutyryl-CoA epimerase: BN1229_v1_2884.
  Coproporphyrin III <=> Fe-coproporphyrin III. Fe-coproporphyrin III + 2 H+ <=> Coproporphyrin III + Fe2+ (R11329, EC 4.99.1.9). Catalysed by protoporphyrin/coproporphyrin ferrochelatase: hemH.
  (Z)-But-2-ene-1,2,3-tricarboxylate <=> (2S,3R)-3-Hydroxybutane-1,2,3-tricarboxylate. (2S,3R)-3-Hydroxybutane-1,2,3-tricarboxylate <=> (Z)-But-2-ene-1,2,3-tricarboxylate + H2O (R04425, EC 4.2.1.99). Catalysed by aconitate hydratase A / 2-methylisocitrate dehydratase: acnA.
  L-Leucine <=> 4-Methyl-2-oxopentanoate. L-Leucine + 2-Oxoglutarate <=> 4-Methyl-2-oxopentanoate + L-Glutamate (R01090, EC 2.6.1.42). Catalysed by branched-chain amino acid aminotransferase: ilvE.
  Oxaloacetate <=> L-Aspartate. L-Aspartate + 2-Oxoglutarate <=> Oxaloacetate + L-Glutamate (R00355, EC 2.6.1.1). Catalysed by aspartate aminotransferase: aatA (BN1229_v1_3369).
  CO2 <=> Formylmethanofuran. Formylmethanofuran + 2 Oxidized ferredoxin + H2O <=> Methanofuran + 2 Reduced ferredoxin + CO2 + 2 H+ (R03015, EC 1.2.7.12). Catalysed by formylmethanofuran dehydrogenase subunit A: fhcA (BN1229_v1_1879); formylmethanofuran dehydrogenase subunit B: BN1229_v1_1878; formylmethanofuran dehydrogenase subunit C: BN1229_v1_0554.
  Formylmethanofuran <=> 5-Formyl-5,6,7,8-tetrahydromethanopterin. Formylmethanofuran + 5,6,7,8-Tetrahydromethanopterin <=> Methanofuran + 5-Formyl-5,6,7,8-tetrahydromethanopterin (R03390, EC 2.3.1.101). Catalysed by formylmethanofuran--tetrahydromethanopterin N-formyltransferase: fhcD (BN1229_v1_0555).
  5-Formyl-5,6,7,8-tetrahydromethanopterin <=> 5,10-Methenyltetrahydromethanopterin. 5,10-Methenyltetrahydromethanopterin + H2O <=> 5-Formyl-5,6,7,8-tetrahydromethanopterin + H+ (R03464, EC 3.5.4.27). Catalysed by methenyltetrahydromethanopterin cyclohydrolase: mch (BN1229_v1_0586).
  Glycine <=> 5-Aminolevulinate. Succinyl-CoA + Glycine <=> 5-Aminolevulinate + CoA + CO2 (R00830, EC 2.3.1.37). Catalysed by 5-aminolevulinate synthase: hemA (BN1229_v1_3345).
  Sirohydrochlorin <=> Siroheme. Siroheme + 2 H+ <=> Fe2+ + Sirohydrochlorin (R02864, EC 4.99.1.4). Catalysed by uroporphyrin-III C-methyltransferase / precorrin-2 dehydrogenase / sirohydrochlorin ferrochelatase: cysG.
  N-Acetyl-L-citrulline <=> L-Citrulline. N-Acetyl-L-citrulline + H2O <=> Acetate + L-Citrulline (R09107, EC 3.5.1.16). Catalysed by acetylornithine deacetylase: BN1229_v1_1327.
  Anthraniloyl-CoA <=> 2-Methylquinolin-4-ol. Anthraniloyl-CoA + 2 Malonyl-CoA <=> 2-Methylquinolin-4-ol + 3 CO2 + 3 CoA (R12049, EC 2.3.1.-). Catalysed by acyl carrier protein: acpP (BN1229_v1_2770).
  Indoleglycerol phosphate <=> Indole. Indoleglycerol phosphate <=> Indole + D-Glyceraldehyde 3-phosphate (R02340, EC 4.2.1.20). Catalysed by tryptophan synthase alpha chain: trpA; tryptophan synthase beta chain: trpB.
  Nitric oxide <=> Nitrous oxide. 2 Nitric oxide + 2 Ferrocytochrome c + 2 H+ <=> Nitrous oxide + 2 Ferricytochrome c + H2O (R00294, EC 1.7.2.5). Catalysed by nitric oxide reductase subunit C: norC (BN1229_v1_3121); nitric oxide reductase subunit B: norB (BN1229_v1_3123).
  Acetate <=> Acetyl-CoA. ATP + Acetate + CoA <=> AMP + Diphosphate + Acetyl-CoA (R00235, EC 6.2.1.1). Catalysed by acetyl-CoA synthetase: acs (BN1229_v1_1183).
  5,10-Methylenetetrahydrofolate <=> 5-Methyltetrahydrofolate. 5-Methyltetrahydrofolate + NAD+ <=> 5,10-Methylenetetrahydrofolate + NADH + H+ (R07168, EC 1.5.1.54). Catalysed by methylenetetrahydrofolate reductase (NADH): metF (BN1229_v1_0737), metF (BN1229_v1_2848).
  UDP-N-acetyl-alpha-D-glucosamine <=> UDP-2-acetamido-4-dehydro-2,6-dideoxyglucose. UDP-N-acetyl-alpha-D-glucosamine <=> UDP-2-acetamido-4-dehydro-2,6-dideoxyglucose + H2O (R10266, EC 4.2.1.135). Catalysed by UDP-N-acetylglucosamine 4,6-dehydratase: BN1229_v1_1959.
  N-Formimino-L-glutamate <=> L-Glutamate. 5-Formiminotetrahydrofolate + L-Glutamate <=> Tetrahydrofolate + N-Formimino-L-glutamate (R02287, EC 2.1.2.5). Catalysed by glutamate formiminotransferase / 5-formyltetrahydrofolate cyclo-ligase: BN1229_v1_0522.
  L-Threonine <=> 2-Oxobutanoate. L-Threonine <=> 2-Oxobutanoate + Ammonia (R00996, EC 4.3.1.19). Catalysed by threonine dehydratase: BN1229_v1_2592.
  7,8-Dihydroneopterin 3'-triphosphate <=> 6-Pyruvoyltetrahydropterin. 7,8-Dihydroneopterin 3'-triphosphate <=> 6-Pyruvoyltetrahydropterin + Triphosphate (R04286, EC 4.2.3.12). Catalysed by 6-pyruvoyltetrahydropterin/6-carboxytetrahydropterin synthase: queD.
  Ammonia <=> L-Glutamine. ATP + L-Glutamate + Ammonia <=> ADP + Orthophosphate + L-Glutamine (R00253, EC 6.3.1.2). Catalysed by glutamine synthetase: glnA (BN1229_v1_3074).
  (2R)-3-Sulfolactate <=> 3-Sulfopyruvate. (2R)-3-Sulfolactate + NAD+ <=> 3-Sulfopyruvate + NADH + H+ (R07136, EC 1.1.1.37). Catalysed by malate dehydrogenase: mdh.
  L-Tyrosine <=> 3-(4-Hydroxyphenyl)pyruvate. L-Tyrosine + 2-Oxoglutarate <=> 3-(4-Hydroxyphenyl)pyruvate + L-Glutamate (R00734, EC 2.6.1.1, 2.6.1.9). Catalysed by aspartate aminotransferase: aatA; histidinol-phosphate aminotransferase: BN1229_v1_0497, hisC.
  3-Oxopropanoate <=> Acetyl-CoA. 3-Oxopropanoate + CoA + NAD+ <=> Acetyl-CoA + CO2 + NADH + H+ (R00705, EC 1.2.1.18, 1.2.1.27). Catalysed by malonate-semialdehyde dehydrogenase (acetylating) / methylmalonate-semialdehyde dehydrogenase: mmsA (BN1229_v1_4044).
  3-Oxopropanoate <=> Acetyl-CoA. 3-Oxopropanoate + CoA + NADP+ <=> Acetyl-CoA + CO2 + NADPH + H+ (R00706, EC 1.2.1.18). Catalysed by malonate-semialdehyde dehydrogenase (acetylating) / methylmalonate-semialdehyde dehydrogenase: mmsA.
  Acetoacetate <=> (R)-3-Hydroxybutanoate. (R)-3-Hydroxybutanoate + NAD+ <=> Acetoacetate + NADH + H+ (R01361, EC 1.1.1.30). Catalysed by 3-hydroxybutyrate dehydrogenase: bdhA (BN1229_v1_3825).
  L-Serine <=> Pyruvate. L-Serine <=> Pyruvate + Ammonia (R00220, EC 4.3.1.17, 4.3.1.19). Catalysed by L-serine dehydratase: sdaA (BN1229_v1_2282); threonine dehydratase: BN1229_v1_2592.
  8-Amino-7-(carboxyamino)nonanoate <=> Dethiobiotin. 8-Amino-7-(carboxyamino)nonanoate + ATP <=> Dethiobiotin + ADP + Orthophosphate (R12934, EC 6.3.3.3). Catalysed by dethiobiotin synthetase: bioD.
  CDP-3,6-dideoxy-D-glucose <=> CDP-3,6-dideoxy-D-mannose (R04266, EC 5.1.3.10). Catalysed by CDP-paratose 2-epimerase: rfbE (BN1229_v1_1399).
  L-Histidine <=> Hercynine. L-Histidine + 3 S-Adenosyl-L-methionine + H+ <=> Hercynine + 3 S-Adenosyl-L-homocysteine (R01169, EC 2.1.1.44). Catalysed by L-histidine Nalpha-methyltransferase: egtD (BN1229_v1_3082).
  1D-myo-Inositol 3-phosphate <=> myo-Inositol. 1D-myo-Inositol 3-phosphate + H2O <=> myo-Inositol + Orthophosphate (R01187, EC 3.1.3.25). Catalysed by myo-inositol-1(or 4)-monophosphatase: suhB (BN1229_v1_0211).
  UDP-alpha-D-galactose <=> UDP-glucose. UDP-glucose <=> UDP-alpha-D-galactose (R00291, EC 5.1.3.2). Catalysed by UDP-glucose 4-epimerase: BN1229_v1_1398, exoB (BN1229_v1_2312).
  Adenylyl sulfate <=> Sulfite. AMP + Sulfite + FAD <=> Adenylyl sulfate + FADH2 (R08553, EC 1.8.99.2). Catalysed by adenylylsulfate reductase, subunit A: BN1229_v1_3249; adenylylsulfate reductase, subunit B: BN1229_v1_3251.
  1-Acyl-sn-glycerol 3-phosphate <=> Phosphatidate. Phosphatidate + CoA <=> 1-Acyl-sn-glycerol 3-phosphate + Acyl-CoA (R02241, EC 2.3.1.51). Catalysed by 1-acyl-sn-glycerol-3-phosphate acyltransferase: BN1229_v1_1595.
  (S)-1-Pyrroline-5-carboxylate <=> L-Proline. L-Proline + NAD+ <=> (S)-1-Pyrroline-5-carboxylate + NADH + H+ (R01248, EC 1.5.1.2). Catalysed by pyrroline-5-carboxylate reductase: proC.
  Prephenate <=> Phenylpyruvate. Prephenate <=> Phenylpyruvate + H2O + CO2 (R01373, EC 4.2.1.51). Catalysed by prephenate dehydratase: BN1229_v1_1937.
  Phenylpyruvate <=> L-Phenylalanine. L-Phenylalanine + 2-Oxoglutarate <=> Phenylpyruvate + L-Glutamate (R00694, EC 2.6.1.1, 2.6.1.9). Catalysed by aspartate aminotransferase: aatA; histidinol-phosphate aminotransferase: BN1229_v1_0497, hisC.
  Prephenate <=> 3-(4-Hydroxyphenyl)pyruvate. Prephenate + NAD+ <=> 3-(4-Hydroxyphenyl)pyruvate + CO2 + NADH + H+ (R01728, EC 1.3.1.12). Catalysed by cyclohexadieny/prephenate dehydrogenase: BN1229_v1_2197.
  Succinate semialdehyde <=> Succinate. Succinate semialdehyde + NAD+ + H2O <=> Succinate + NADH + H+ (R00713, EC 1.2.1.16). Catalysed by succinate-semialdehyde dehydrogenase / glutarate-semialdehyde dehydrogenase: gabD.
  Succinate semialdehyde <=> Succinate. Succinate semialdehyde + NADP+ + H2O <=> Succinate + NADPH + H+ (R00714, EC 1.2.1.16, 1.2.1.79). Catalysed by succinate-semialdehyde dehydrogenase / glutarate-semialdehyde dehydrogenase: gabD.
  L-Arogenate <=> L-Tyrosine. L-Arogenate + NAD+ <=> L-Tyrosine + CO2 + NADH + H+ (R00732, EC 1.3.1.43). Catalysed by cyclohexadieny/prephenate dehydrogenase: BN1229_v1_2197.
  Toluene <=> Benzyl alcohol. Benzyl alcohol + 2 Oxidized ferredoxin + H2O <=> Toluene + Oxygen + 2 Reduced ferredoxin + 2 H+ (R02550, EC 1.14.15.26, 1.14.13.-). Catalysed by toluene monooxygenase system ferredoxin subunit: msmC (BN1229_v1_3547); toluene monooxygenase electron transfer component: msmD (BN1229_v1_3546).
  L-Arogenate <=> L-Phenylalanine. L-Arogenate <=> L-Phenylalanine + H2O + CO2 (R00691, EC 4.2.1.51). Catalysed by prephenate dehydratase: BN1229_v1_1937.
  UDP-glucuronate <=> UDP-D-xylose. UDP-glucuronate <=> UDP-D-xylose + CO2 (R01384, EC 4.1.1.35). Catalysed by UDP-glucuronate decarboxylase: BN1229_v1_1400.
  L-Ornithine <=> Putrescine. L-Ornithine <=> Putrescine + CO2 (R00670, EC 4.1.1.17). Catalysed by ornithine decarboxylase: BN1229_v1_2597.
  Nitrate <=> Nitrite. Nitrate + Hydroquinone <=> Nitrite + Quinone + H2O (R09497, EC 1.7.5.1). Catalysed by nitrate reductase / nitrite oxidoreductase, alpha subunit: narG; nitrate reductase / nitrite oxidoreductase, beta subunit: narY; nitrate reductase gamma subunit: narI.
  Methanol <=> Formaldehyde. Methanol + 2 Ferricytochrome cL <=> Formaldehyde + 2 Ferrocytochrome cL + 2 H+ (R01146, EC 1.1.2.10, 1.1.2.7). Catalysed by methanol dehydrogenase (cytochrome c) subunit 1: mxaF (BN1229_v1_2515); methanol dehydrogenase (cytochrome c) subunit 2: mxaI (BN1229_v1_2518); lanthanide-dependent methanol dehydrogenase: xoxF (BN1229_v1_0562), xoxF (BN1229_v1_2382).
  D-Glucose 1-phosphate <=> D-Glucose 6-phosphate (R08639, EC 5.4.2.2). Catalysed by phosphomannomutase / phosphoglucomutase: BN1229_v1_2577.
  Hexadecanoic acid <=> Palmitoyl-CoA. ATP + Hexadecanoic acid + CoA <=> AMP + Palmitoyl-CoA + Diphosphate (R01280, EC 6.2.1.3). Catalysed by long-chain-fatty-acid---CoA ligase: lcfA (BN1229_v1_2881).
  Ubiquinone + NADH + H+ => Ubiquinol + NAD+. Ubiquinone + NADH + H+ + 4 H+ <=> Ubiquinol + NAD+ + 4 H+ (R11945, EC 7.1.1.2). Catalysed by NADH-quinone oxidoreductase subunit A: nuoA (BN1229_v1_3100); NADH-quinone oxidoreductase subunit B: nuoB (BN1229_v1_3099); NADH-quinone oxidoreductase subunit C: nuoC (BN1229_v1_3098); NADH-quinone oxidoreductase subunit D: nuoD (BN1229_v1_3094); NADH-quinone oxidoreductase subunit E: nqo (BN1229_v1_3089); NADH-quinone oxidoreductase subunit F: nuoF (BN1229_v1_3088); NADH-quinone oxidoreductase subunit G: nqo (BN1229_v1_3011); NADH-quinone oxidoreductase subunit H: nuoH (BN1229_v1_3010); NADH-quinone oxidoreductase subunit I: nuoI (BN1229_v1_3009); NADH-quinone oxidoreductase subunit J: nuoJ (BN1229_v1_3007); NADH-quinone oxidoreductase subunit K: nuoK (BN1229_v1_3006); NADH-quinone oxidoreductase subunit L: nuoL (BN1229_v1_3005); NADH-quinone oxidoreductase subunit M: nuoM (BN1229_v1_3004); NADH-quinone oxidoreductase subunit N: nuoN (BN1229_v1_3003).
  D-Ribose 5-phosphate <=> 5-Phospho-alpha-D-ribose 1-diphosphate. ATP + D-Ribose 5-phosphate <=> AMP + 5-Phospho-alpha-D-ribose 1-diphosphate (R01049, EC 2.7.6.1). Catalysed by ribose-phosphate pyrophosphokinase: prsA (BN1229_v1_3484).
  Thiosulfate <=> Sulfate. Thiosulfate + 5 H2O + 8 Ferricytochrome c <=> 2 Sulfate + 8 Ferrocytochrome c + 10 H+ (R10151). Catalysed by L-cysteine S-thiosulfotransferase: soxA (BN1229_v1_0548), soxA (BN1229_v1_2944); L-cysteine S-thiosulfotransferase: BN1229_v1_0545, BN1229_v1_2945; S-sulfosulfanyl-L-cysteine sulfohydrolase: BN1229_v1_3694; sulfane dehydrogenase subunit SoxC: SoxC (BN1229_v1_3560), BN1229_v1_3695; sulfur-oxidizing protein SoxY: BN1229_v1_0546, BN1229_v1_0560, BN1229_v1_1558, BN1229_v1_2889, BN1229_v1_3691; sulfur-oxidizing protein SoxZ: BN1229_v1_0547, soxZ (BN1229_v1_2890), BN1229_v1_3692; S-disulfanyl-L-cysteine oxidoreductase SoxD: SoxD (BN1229_v1_3559), BN1229_v1_3696.
  Hydrogen sulfide <=> Sulfur. Hydrogen sulfide + 2 Ferricytochrome c <=> Sulfur + 2 Ferrocytochrome c + 2 H+ (R09499, EC 1.8.2.3). Catalysed by sulfide dehydrogenase [flavocytochrome c] flavoprotein chain: fccB (BN1229_v1_2541), fccB (BN1229_v1_3674); cytochrome subunit of sulfide dehydrogenase: BN1229_v1_2542.
  2-Oxoadipate <=> Glutaryl-CoA. 2-Oxoadipate + CoA + NAD+ <=> Glutaryl-CoA + CO2 + NADH + H+ (R01933, EC 1.2.1.-). Catalysed by dihydrolipoyl dehydrogenase: lpd, pdhL; 2-oxoglutarate dehydrogenase E2 component (dihydrolipoamide succinyltransferase): sucB.
  Malonyl-[acyl-carrier protein] + Hexadecanoyl-[acp] <=> 3-Oxostearoyl-[acp]. Hexadecanoyl-[acp] + Malonyl-[acyl-carrier protein] <=> 3-Oxostearoyl-[acp] + Acyl-carrier protein + CO2 (R07762, EC 2.3.1.179, 2.3.1.41). Catalysed by 3-oxoacyl-[acyl-carrier-protein] synthase I: fabB; 3-oxoacyl-[acyl-carrier-protein] synthase II: fabF.
  3-Oxostearoyl-[acp] <=> (3R)-3-Hydroxyoctadecanoyl-[acyl-carrier protein]. 3-Oxostearoyl-[acp] + NADPH + H+ <=> (3R)-3-Hydroxyoctadecanoyl-[acyl-carrier protein] + NADP+ (R07763, EC 1.1.1.100). Catalysed by 3-oxoacyl-[acyl-carrier protein] reductase: tsaC, BN1229_v1_2565, fabG.
  (3R)-3-Hydroxyoctadecanoyl-[acyl-carrier protein] <=> (2E)-Octadecenoyl-[acp]. (3R)-3-Hydroxyoctadecanoyl-[acyl-carrier protein] <=> (2E)-Octadecenoyl-[acp] + H2O (R07764, EC 2.3.1.-, 4.2.1.-). Catalysed by 3-hydroxyacyl-[acyl-carrier-protein] dehydratase: fabZ.
  (2E)-Octadecenoyl-[acp] <=> Octadecanoyl-[acyl-carrier protein]. (2E)-Octadecenoyl-[acp] + NADH + H+ <=> Octadecanoyl-[acyl-carrier protein] + NAD+ (R07765, EC 1.3.1.9). Catalysed by enoyl-[acyl-carrier protein] reductase I: fabI, BN1229_v1_3238.
  Retinol <=> Retinal. Retinol + NAD+ <=> Retinal + NADH + H+ (R02124, EC 1.1.1.1). Catalysed by alcohol dehydrogenase, propanol-preferring: adhA (BN1229_v1_1858).
  CoA <=> Acyl-carrier protein. CoA + Apo-[acyl-carrier protein] <=> Adenosine 3',5'-bisphosphate + Acyl-carrier protein (R01625, EC 2.7.8.-). Catalysed by 4'-phosphopantetheinyl transferase: BN1229_v1_0484, BN1229_v1_1844.
  Pantetheine 4'-phosphate <=> Dephospho-CoA. Dephospho-CoA + H2O <=> Pantetheine 4'-phosphate + AMP (R03036, EC 3.6.1.9). Catalysed by nucleoside triphosphate diphosphatase: mazG (BN1229_v1_2788).
  Acetyl-CoA <=> Malonyl-CoA. Malonyl-CoA <=> Acetyl-CoA + CO2 (R00233, EC 4.1.1.9). Catalysed by malonyl-CoA decarboxylase: BN1229_v1_2657.
  Butanoyl-CoA <=> Acetoacetyl-CoA. Butanoyl-CoA + Acetoacetate <=> Butanoic acid + Acetoacetyl-CoA (R01365, EC 2.8.3.9). Catalysed by acetate CoA/acetoacetate CoA-transferase alpha subunit: atoD (BN1229_v1_3823); acetate CoA/acetoacetate CoA-transferase beta subunit: atoA (BN1229_v1_3824).
  Acetoacetyl-CoA <=> Acetoacetate. Acetoacetyl-CoA + Acetate <=> Acetoacetate + Acetyl-CoA (R01359, EC 2.8.3.8). Catalysed by acetate CoA/acetoacetate CoA-transferase alpha subunit: atoD; acetate CoA/acetoacetate CoA-transferase beta subunit: atoA.
  Acetoacetyl-CoA <=> (S)-3-Hydroxybutanoyl-CoA. (S)-3-Hydroxybutanoyl-CoA + NADP+ <=> Acetoacetyl-CoA + NADPH + H+ (R01976, EC 1.1.1.157). Catalysed by 3-hydroxybutyryl-CoA dehydrogenase: BN1229_v1_0806, hbdA.
  (S)-3-Hydroxybutanoyl-CoA <=> (R)-3-Hydroxybutanoyl-CoA (R03276, EC 5.1.2.3). Catalysed by 3-hydroxyacyl-CoA dehydrogenase / enoyl-CoA hydratase / 3-hydroxybutyryl-CoA epimerase: BN1229_v1_2884.
  (R)-3-Hydroxybutanoyl-CoA <=> Poly-beta-hydroxybutyrate. n (R)-3-Hydroxybutanoyl-CoA <=> Poly-beta-hydroxybutyrate + n CoA (R04254, EC 2.3.1.304). Catalysed by poly[(R)-3-hydroxyalkanoate] polymerase subunit PhaC: phbC (BN1229_v1_0512), phaC (BN1229_v1_1862).
  Poly-beta-hydroxybutyrate <=> (R)-3-((R)-3-Hydroxybutanoyloxy)butanoate. Poly-beta-hydroxybutyrate + H2O <=> Poly[(R)-3-hydroxybutanoate]x + (R)-3-((R)-3-Hydroxybutanoyloxy)butanoate (R05118, EC 3.1.1.75). Catalysed by poly(3-hydroxybutyrate) depolymerase: BN1229_v1_0208, BN1229_v1_1305.
  3-Oxopropanoate <=> beta-Alanine. L-Alanine + 3-Oxopropanoate <=> Pyruvate + beta-Alanine (R00907, EC 2.6.1.18). Catalysed by beta-alanine--pyruvate transaminase: BN1229_v1_0200.
  Propanoyl-CoA <=> Propanoyl phosphate. Propanoyl-CoA + Orthophosphate <=> Propanoyl phosphate + CoA (R00921, EC 2.3.1.8). Catalysed by phosphate acetyltransferase: pta.
  Propanoyl-CoA <=> (S)-Methylmalonyl-CoA. (S)-Methylmalonyl-CoA <=> Propanoyl-CoA + CO2 (R00923, EC 4.1.1.-). Catalysed by methylmalonyl-CoA decarboxylase: ygfG (BN1229_v1_3813).
  L-Glutamate <=> L-Glutamine. L-Glutamine + H2O <=> L-Glutamate + Ammonia (R00256, EC 6.3.5.5). Catalysed by carbamoyl-phosphate synthase large subunit: carB; carbamoyl-phosphate synthase small subunit: carA.
  L-Glutamate <=> D-Glutamate (R00260, EC 5.1.1.3). Catalysed by glutamate racemase: murI (BN1229_v1_2242).
  2-Oxoglutarate <=> L-Glutamate. 2 L-Glutamate + NADP+ <=> L-Glutamine + 2-Oxoglutarate + NADPH + H+ (R00114, EC 1.4.1.13). Catalysed by glutamate synthase (NADPH) large chain: gltB; glutamate synthase (NADPH) small chain: gltD.
  L-Glutamate <=> (S)-1-Pyrroline-5-carboxylate. (S)-1-Pyrroline-5-carboxylate + NAD+ + 2 H2O <=> L-Glutamate + NADH + H+ (R00707, EC 1.2.1.88). Catalysed by RHH-type transcriptional regulator, proline utilization regulon repressor / proline dehydrogenase / delta 1-pyrroline-5-carboxylate dehydrogenase: BN1229_v1_0321.
  2-Oxoglutarate <=> L-Glutamate. L-Glutamate + NAD+ + H2O <=> 2-Oxoglutarate + Ammonia + NADH + H+ (R00243, EC 1.4.1.3). Catalysed by glutamate dehydrogenase (NAD(P)+): BN1229_v1_0551.
  (4R)-4-Hydroxy-2-oxoglutarate <=> L-erythro-4-Hydroxyglutamate. L-erythro-4-Hydroxyglutamate + 2-Oxoglutarate <=> (4R)-4-Hydroxy-2-oxoglutarate + L-Glutamate (R05052, EC 2.6.1.1). Catalysed by aspartate aminotransferase: aatA.
  L-erythro-4-Hydroxyglutamate <=> L-1-Pyrroline-3-hydroxy-5-carboxylate. L-1-Pyrroline-3-hydroxy-5-carboxylate + NAD+ + 2 H2O <=> L-erythro-4-Hydroxyglutamate + NADH + H+ (R04444, EC 1.2.1.88). Catalysed by RHH-type transcriptional regulator, proline utilization regulon repressor / proline dehydrogenase / delta 1-pyrroline-5-carboxylate dehydrogenase: BN1229_v1_0321.
  L-erythro-4-Hydroxyglutamate <=> L-1-Pyrroline-3-hydroxy-5-carboxylate. L-1-Pyrroline-3-hydroxy-5-carboxylate + NADP+ + 2 H2O <=> L-erythro-4-Hydroxyglutamate + NADPH + H+ (R04445, EC 1.2.1.88). Catalysed by RHH-type transcriptional regulator, proline utilization regulon repressor / proline dehydrogenase / delta 1-pyrroline-5-carboxylate dehydrogenase: BN1229_v1_0321.
  L-erythro-4-Hydroxyglutamate <=> L-4-Hydroxyglutamate semialdehyde. L-erythro-4-Hydroxyglutamate + NADH + H+ <=> L-4-Hydroxyglutamate semialdehyde + NAD+ + H2O (R05051, EC 1.2.1.88). Catalysed by RHH-type transcriptional regulator, proline utilization regulon repressor / proline dehydrogenase / delta 1-pyrroline-5-carboxylate dehydrogenase: BN1229_v1_0321.
  (4R)-4-Hydroxy-2-oxoglutarate <=> L-erythro-4-Hydroxyglutamate. D-Aspartate + (4R)-4-Hydroxy-2-oxoglutarate <=> Oxaloacetate + L-erythro-4-Hydroxyglutamate (R05053, EC 2.6.1.21). Catalysed by D-alanine transaminase: BN1229_v1_2792.
  Glyoxylate <=> Glycolate. Glycolate + Acceptor <=> Glyoxylate + Reduced acceptor (R00476, EC 1.1.99.14). Catalysed by glycolate dehydrogenase FAD-linked subunit: glcD; glycolate dehydrogenase FAD-binding subunit: BN1229_v1_0175; glycolate dehydrogenase iron-sulfur subunit: glcF.
  L-Serine + Glyoxylate <=> Glycine + Hydroxypyruvate. L-Serine + Pyruvate <=> Hydroxypyruvate + L-Alanine (R00585, EC 2.6.1.51). Catalysed by alanine-glyoxylate transaminase / serine-glyoxylate transaminase / serine-pyruvate transaminase: sgaA.
  Pyridoxine <=> Pyridoxine phosphate. ATP + Pyridoxine <=> ADP + Pyridoxine phosphate (R01909, EC 2.7.1.35). Catalysed by pyridoxine kinase: BN1229_v1_1103.
  D-Threonine <=> Glycine. D-Threonine <=> Glycine + Acetaldehyde (R08195, EC 4.1.2.42). Catalysed by D-threonine aldolase: BN1229_v1_3686.
  alpha-Aminopropiononitrile <=> Alanine. alpha-Aminopropiononitrile + 2 H2O <=> Alanine + Ammonia (R03542, EC 3.5.5.1). Catalysed by nitrilase: BN1229_v1_1636, BN1229_v1_1717.
  gamma-Amino-gamma-cyanobutanoate <=> Glutamate. gamma-Amino-gamma-cyanobutanoate + 2 H2O <=> Glutamate + Ammonia (R01887, EC 3.5.5.1). Catalysed by nitrilase: BN1229_v1_1636, BN1229_v1_1717.
  Acetate <=> Acetyl-CoA. ATP + Acetate + CoA <=> ADP + Acetyl-CoA + Orthophosphate (R00229, EC 6.2.1.13). Catalysed by acetate---CoA ligase (ADP-forming): BN1229_v1_0803.
  Acetate <=> Acetyl adenylate. ATP + Acetate <=> Diphosphate + Acetyl adenylate (R00316, EC 6.2.1.1). Catalysed by acetyl-CoA synthetase: acs.
  Acetyl adenylate <=> Acetyl-CoA. Acetyl adenylate + CoA <=> AMP + Acetyl-CoA (R00236, EC 6.2.1.1). Catalysed by acetyl-CoA synthetase: acs.
